334413.6 (emmamglass/PATHGENN), a genome-scale metabolic model of Finegoldia magna ATCC 29328: subsystems with one or two reactions
The model file names no subsystems; reactions are grouped by the subsystem or pathway that their identifiers have in BiGG, VMH, KEGG or MetaCyc, so a group may be only a fragment of its pathway.
Gene identifiers with a prefix, such as fva:FV113G1_20830, appear to be sequence matches in KEGG and can belong to other species.

molybdenum cofactor biosynthesis
- Molybdopterin + ATP ⇌ 5'-O-{[({[(5aR,8R,9aR)-2-amino-4-oxo-6-sulfanyl-7-sulfido-3,5,5a,8,9a,10-hexahydro-4H-pyrano[3,2-g]pteridin-8-yl]methoxy}phosphinato)oxy]phosphinato}adenosine + PPi in the cytosol. ATP:molybdopterin adenylyltransferase (EC 2.7.7.75), encoded by fva:FV113G1_20830 or psub:Pelsub_P1356.
- H+ + Molybdate + 5'-O-{[({[(5aR,8R,9aR)-2-amino-4-oxo-6-sulfanyl-7-sulfido-3,5,5a,8,9a,10-hexahydro-4H-pyrano[3,2-g]pteridin-8-yl]methoxy}phosphinato)oxy]phosphinato}adenosine ⇌ Mo-molybdopterin + H2O + AMP in the cytosol. Adenylyl-Molybdopterin:Molybdate Molybdate Transferase (Amp-Forming) (EC 2.10.1.1), encoded by iva:Isova_2221 or aai:AARI_04680 or fma:FMG_0292 or svo:SVI_0115.

Lysine degradation
- L-Lysine + H+ → CO2 + Cadaverine in the cytosol. Lysine Decarboxylase (EC 4.1.1.18), encoded by tsh:Tsac_0636.

pyruvate fermentation to acetate and lactate I
- NAD + Pyruvate + CoA ⇌ NADH + CO2 + Acetyl-CoA in the cytosol. Pyruvate Dehydrogenase (EC 1.2.1.-, 1.2.1.M10, 1.2.4.1), encoded by dor:Desor_4331 or fma:FMG_0466.

Glycerolipid metabolism
- 1,2-Diacyl-sn-glycerol + ATP ⇌ 1,2-diacyl-sn-glycerol 3-phosphate + ADP + H+ in the cytosol. ATP:1,2-diacylglycerol 3-phosphotransferase (EC 2.7.1.107), encoded by fma:FMG_0734 or fma:FMG_1022 or vhl:BME96_02270 or apr:Apre_0330 or ped:ING2D1G_1292.
- D-Glyceraldehyde + H2O + NAD → NADH + 2 H+ + Glycerate in the cytosol. D-Glyceraldehyde:Nad+ Oxidoreductase (EC 1.2.1.3), encoded by fma:FMG_1327.

Lipopolysaccharide biosynthesis
- kdo2-lipid a + ACP ⇌ Lauroyl-KDO2-lipid IV(A) + Myristoyl-ACP in the cytosol. Endotoxin Synthesis (myristoyl transferase) (EC 2.3.1.-), encoded by btrh:F543_17070.
- UDP-2,3-bis(3-hydroxytetradecanoyl)glucosamine + Lipid X ⇌ Lipid A disaccharide + UDP in the cytosol. Udp-2,3-Bis(3-Hydroxytetradecanoyl)Glucosamine:2,3-Bis-(3-Hydroxytetradecanoyl)-Alpha-D-Glucosaminyl-1-Phosphate 2,3-Bis(3-Hydroxytetradecanoyl)-Glucosaminyltransferase (EC 2.4.1.182), encoded by bacc:BRDCF_p905.

Taurine and hypotaurine metabolism
- Acetate + ATP ⇌ Acetylphosphate + ADP in the cytosol. Acetate Kinase (Ec:2.7.2.1) (EC 2.7.2.15), encoded by fma:FMG_0852.
- Phosphate + Acetyl-CoA ⇌ CoA + Acetylphosphate in the cytosol. Acetyl-Coa:Phosphate Acetyltransferase (EC 2.3.1.8), encoded by fma:FMG_1615.

Biotin metabolism
- BIOT + ATP → Biotinyl-5-AMP + PPi in the cytosol. Biotin:CoA ligase (AMP-forming) (EC 6.2.1.11, 6.3.4.10, 6.3.4.11), encoded by fma:FMG_0051 or wci:WS105_0555.
- Apo-[carboxylase] + Biotinyl-5-AMP ⇌ Holo-[carboxylase] + AMP + 2 H+ in the cytosol. Biotinyl-5'-AMP:apo-[carboxylase] ligase (AMP-forming) (EC 6.3.4.10, 6.3.4.11, 6.3.4.15), encoded by fma:FMG_0051 or wci:WS105_0555.

Lipoic acid metabolism
- (R)-Lipoic acid + ATP → PPi + Lipoyl-AMP in the cytosol. ATP:lipoate adenylyltransferase (EC 2.7.7.63), encoded by fma:FMG_1291.
- Lipoyl-AMP + Apoprotein ⇌ Protein N6-(lipoyl)lysine + AMP + 2 H+ in the cytosol. rxn07585 (EC 2.7.7.63), encoded by fma:FMG_1291.

Ether lipid metabolism
- Plasmenylethanolamine + H2O ⇌ Aminoethanol + 2-Acyl-1-(1-alkenyl)-sn-glycero-3-phosphate + H+ in the cytosol. R07385 (EC 3.1.4.4), encoded by nja:NSJP_1157 or dms:E8L03_04965 or mbur:EQU24_13555.

Aminoacyl-tRNA biosynthesis
- L-Glutamine + Glu-tRNA(Gln) + H2O + ATP ⇌ L-Glutamate + Gln-tRNA(Gln) + ADP + Phosphate + H+ in the cytosol. Glu-Trna(Gln):L-Glutamine Amido-Ligase(Adp-Forming) (EC 6.3.5.7), encoded by fma:FMG_0572 or fma:FMG_0570 or fma:FMG_0571 or era:ERE_19120 or ert:EUR_22340.
- Asn-tRNA(Asn) + ADP + Phosphate + L-Glutamate + 2 H+ ⇌ Asp-tRNA(Asn) + H2O + ATP + L-Glutamine in the cytosol. Asp-tRNA(Asn):L-glutamine amido-ligase (ADP-forming) (EC 6.3.5.6), encoded by fma:FMG_0572 or fma:FMG_0570 or fma:FMG_0571 or era:ERE_19120 or ert:EUR_22340.

Caprolactam degradation
- 2-Oxepanone + H2O → 6-Hydroxyhexanoate + H+ in the cytosol. epsilon-Caprolactone lactonohydrolase (EC 3.1.1.-, 3.1.1.17), encoded by fma:FMG_1381.

Carotenoid biosynthesis
- Lycopene → gamma-Carotene in the cytosol. Lycopene Beta-Cyclase (EC 5.5.1.19), encoded by ava:Ava_4521.

D-Alanine metabolism
- L-Alanine ⇌ D-Alanine in the cytosol. ALAR (EC 5.1.1.1), encoded by fma:FMG_1194.
- ATP + 2 D-Alanine → ADP + Phosphate + H+ + Ala-Ala in the cytosol. ALAALAr (EC 6.3.2.4), encoded by fma:FMG_0263.

Styrene degradation
- Acrylamide + H2O → Acrylate + NH3 in the cytosol. Acrylamidase (EC 3.5.1.4), encoded by vei:Veis_0353 or lagg:B0E33_10030.

Aminobenzoate degradation
- Benzamide + H2O → NH3 + Benzoate in the cytosol. Acylamide aminohydrolase (EC 3.5.1.4), encoded by vei:Veis_0353 or lagg:B0E33_10030.
- Vanillin + H2O + NAD ⇌ Vanillate + NADH + 2 H+ in the cytosol. vanillin:NAD oxidoreductase (EC 1.2.1.67), encoded by phr:C6569_00880.

Valine, leucine and isoleucine biosynthesis
- 3-Methyl-2-oxobutanoate + H2O + Acetyl-CoA → 2-Isopropylmalate + CoA + H+ in the cytosol. 2-Isopropylmalate Synthase (EC 2.3.3.13, 4.1.3.12), encoded by bhu:bhn_I2110.
- Pyruvate + H+ + 2-Oxobutyrate ⇌ 2-Aceto-2-hydroxybutanoate + CO2 in the cytosol. Pyruvate:2-Oxobutanoate Acetaldehydetransferase (Decarboxylating) (EC 2.2.1.6), no gene assigned.

Ascorbate and aldarate metabolism
- L-Ascorbate + Protein N-pros-phosphohistidine ⇌ L-Ascorbate 6-phosphate + Protein histidine in the cytosol. rxn07486 (EC 2.7.1.69), encoded by fma:FMG_1538 or fma:FMG_1540 or fma:FMG_1539.
- Glucurone + 2 H2O + NAD ⇌ D-Glucarate + NADH + 3 H+ in the cytosol. D-Glucuronolactone:NAD+ oxidoreductase (EC 1.2.1.3), encoded by fma:FMG_1327.

Glycosphingolipid biosynthesis - ganglio series
- GM2 + H2O ⇌ N-Acetyl-beta-D-galactosamine + GM3 in the cytosol. N-Acetyl-D-galactosaminyl-(N-acetylneuraminyl)-D-galactosyl-D- glucosylceramide N-acetylhexosaminohydrolase (EC 3.2.1.52), encoded by phx:KGNDJEFE_02203.

glycerol degradation V
- Glycerone + Phosphoenolpyruvate → Pyruvate + Glycerone-phosphate in the cytosol. Phosphoenolpyruvate:glycerone phosphotransferase (EC 2.7.1.121), encoded by arca:HC352_05765 or fma:FMG_1324 or amyc:CU254_31160.

cyanate degradation
- H+ + H2CO3 ⇌ H2O + CO2 in the cytosol. Carbonic acid hydro-lyase (EC 4.2.1.1), encoded by mei:Msip34_0490.

Sulfur metabolism
- H2O + 3-phosphoadenylylsulfate → Phosphate + APS in the cytosol. 3'-Phospho-5'-Adenylyl Sulfate 3'-Phosphohydrolase (EC 3.1.3.7), encoded by cpat:CLPA_c20350 or fma:FMG_0765.
- HCN + H2S2O3 ⇌ Thiocyanate + Sulfite + H+ in the cytosol. thiosulfate:cyanide sulfurtranserase (EC 2.8.1.1), encoded by dej:AWY79_05125 or ipo:Ilyop_2771.

Pentose and glucuronate interconversions
- UTP + Glucose-1-phosphate ⇌ PPi + UDP-glucose in the cytosol. GALU (EC 2.7.7.9), encoded by fma:FMG_1511.
- 2,5-Dioxopentanoate + H2O + NADP ⇌ NADPH + 2-Oxoglutarate + 2 H+ in the cytosol. 2,5-dioxopentanoate:NADP+ 5-oxidoreductase (EC 1.2.1.26, 1.2.1.3), encoded by fma:FMG_1327.

Naphthalene degradation
- (2-Naphthyl)methanol + NAD ⇌ 2-Naphthaldehyde + NADH + H+ in the cytosol. Alcohol:Nad+ Oxidoreductase (EC 1.1.1.1), encoded by sbu:SpiBuddy_2716.
- 1-Naphthalenemethanol + NAD ⇌ 1-Naphthaldehyde + NADH + H+ in the cytosol. 1-Hydroxymethylnaphthalene:Nad+ Oxidoreductase (EC 1.1.1.1), encoded by sbu:SpiBuddy_2716.

Tyrosine metabolism
- 3,4-Dihydroxymandelaldehyde + NADH + H+ ⇌ 3,4-Dihydroxyphenylethyleneglycol + NAD in the cytosol. 3,4-Dihydroxyphenylglycolaldehyde Reductase (EC 1.1.1.1), encoded by sbu:SpiBuddy_2716.
- 2 p-hydroxyphenylpyruvate + O2 → 2 4-Hydroxyphenylacetate + 2 CO2 in the cytosol. 4-Hydroxyphenylpyruvate:oxygen oxidoreductase (decarboxylating) (EC 1.2.3.13), no gene assigned.

Steroid hormone biosynthesis
- Estrone 3-sulfate + H2O → Estrone + Sulfate + H+ in the cytosol. Estrone 3-sulfate sulfohydrolase (EC 3.1.6.1, 3.1.6.2), encoded by vir:X953_15095.

fatty acid beta-oxidation II (peroxisome)
- Hexanoyl-CoA + O2 → H2O2 + (2E)-Hexenoyl-CoA in the cytosol. Acyl-Coa Oxidase (EC 1.3.3.6), encoded by gha:NCTC10459_00681.

Drug metabolism - cytochrome P450
- Aldophosphamide + GSH ⇌ 4-Glutathionyl cyclophosphamide + H2O in the cytosol. 4-Glutathionyl Cyclophosphamide Hydrolase (EC 2.5.1.18), encoded by fma:FMG_0067.

Butirosin and neomycin biosynthesis
- NADPH + FMN + H+ ⇌ NADP + FMNH2 in the cytosol. FMN reductase (EC 1.5.1.-, 1.5.1.29, 1.5.1.38), encoded by lde:LDBND_0931.

Carbon fixation pathways in prokaryotes
- Propionyl-CoA + NADP ⇌ Acrylyl-CoA + NADPH + H+ in the cytosol. Propanoyl-Coa:Nadp+ 2-Oxidoreductase, Nucleus (EC 1.3.1.-, 1.3.1.84), encoded by gyc:GYMC61_2219.

Biosynthesis of unsaturated fatty acids
- 3-Oxostearoyl-CoA + NADPH + H+ ⇌ 3-Hydroxystearoyl-CoA + NADP in the cytosol. rxn07573 (EC 1.1.1.-), encoded by dwd:DSCW_59060 or fma:FMG_0818.

beta-Alanine metabolism
- 3-Aminopropanal + H2O + NAD ⇌ beta-Alanine + NADH + 2 H+ in the cytosol. 3-aminopropanal:NAD+ oxidoreductase (EC 1.2.1.-, 1.2.1.19, 1.2.1.3), encoded by fma:FMG_1327.

Inositol phosphate metabolism
- (+)-chiro-inositol + NAD ⇌ (2R,3R,4S,5S,6R)-2,3,4,5,6-pentahydroxycyclohexanone + NADH + H+ in the cytosol. D-Chiro-Inositol:Nad+ Oxidoreductase (EC 1.1.1.18, 1.1.1.369), encoded by has:Halsa_0171 or pmic:NW74_05925.

Streptomycin biosynthesis
- L-Inositol + NAD ⇌ 2-Inosose + NADH + H+ in the cytosol. myo-Inositol:NAD+ 2-oxidoreductase (EC 1.1.1.18), encoded by has:Halsa_0171 or pmic:NW74_05925.
- dTDP-4-oxo-L-rhamnose + NADPH + H+ ⇌ dTDP-rhamnose + NADP in the cytosol. Dtdp-4-Dehydrorhamnose Reductase (EC 1.1.1.133), encoded by fma:FMG_0259.

Biosynthesis of vancomycin group antibiotics
- dTDP 1-ester with (6R)-5,6-dihydro-4-hydroxy-6-methyl-5-oxo-2H-pyran + Pyridoxamine phosphate ⇌ dTDP-3-amino-2,3,6-trideoxy-D-threo-hexopyranos-4-ulose + Pyridoxal phosphate in the cytosol. rxn04480, encoded by strr:EKD16_15580.

Polyketide sugar unit biosynthesis
- dTDP-3-oxo-4,6-dideoxy-D-glucose + L-Glutamate ⇌ dTDP-3-amino-3,4,6-trideoxy-D-glucose + 2-Oxoglutarate in the cytosol. Dtdp-3-Amino-3,4,6-Trideoxy-D-Glucose:2-Oxoglutarate Aminotransferase (EC 2.6.1.-), encoded by strr:EKD16_15580.

lactose degradation II
- 3-Ketolactose + H2O ⇌ beta-D-Glucose + 3-Keto-beta-D-galactose in the cytosol. 3-Ketolactose Hydrolase (EC 3.2.1.23), encoded by sgw:D7D53_05520.

Carbon fixation in photosynthetic organisms
- D-fructose-6-phosphate + Glyceraldehyde3-phosphate ⇌ D-Xylulose5-phosphate + D-Erythrose4-phosphate in the cytosol. Transketolase, Putative (EC 2.2.1.1), encoded by fma:FMG_0796.
- Glycerone-phosphate + D-Erythrose4-phosphate ⇌ Sedoheptulose 1,7-bisphosphate in the cytosol. Sedoheptulose 1,7-Bisphosphate D-Glyceraldehyde-3-Phosphate-Lyase (EC 4.1.2.-, 4.1.2.13), encoded by fma:FMG_1283.

dTDP-3-acetamido-alpha-D-fucose biosynthesis
- dTDP-3-amino-3,6-dideoxy-alpha-D-galactopyranose + Acetyl-CoA → dTDP-3-N-acetyl-alpha-D-fucosamine + CoA + H+ in the cytosol. acetyl-CoA:dTDP-3-amino-3,6-dideoxy-alpha-D-galactopyranose 3-N-acetyltransferase (EC 2.3.1.197), encoded by ag:AAS55721.

N-Glycan biosynthesis
- GDP-mannose + Dolichyl phosphate + H+ ⇌ Dolichyl phosphate D-mannose + GDP in the cytosol. GDPmannose:dolichyl-phosphate O-beta-D-mannosyltransferase (EC 2.4.1.83), encoded by fnu:FN1094.

superpathway of cytosolic glycolysis (plants), pyruvate dehydrogenase and TCA cycle
- NAD + CoA + 2-Oxoglutarate ⇌ Succinyl-CoA + NADH + CO2 in the cytosol. 2-Oxoglutarate dehydrogenase complex (EC 1.2.1.M9, 1.2.4.2, 1.8.1.4), encoded by fma:FMG_0466.

Biosynthesis of ansamycins
- Aminofructose 6-phosphate + ribose-5-phosphate ⇌ Iminoerythrose 4-phosphate + Sedoheptulose7-phosphate in the cytosol. 1-deoxy-1-imino-D-erythrose 4-phosphate synthase (EC 2.2.1.1), encoded by fma:FMG_0796.

Phenylpropanoid biosynthesis
- 5-Hydroxyferuloyl-CoA + S-Adenosyl-L-methionine ⇌ Sinapoyl-CoA + S-Adenosyl-homocysteine + H+ in the cytosol. S-Adenosyl-L-Methionine:Caffeoyl-Coa 3-O-Methyltransferase (EC 2.1.1.104), encoded by bce:BC4378.

NAD de novo biosynthesis II (from tryptophan)
- L-Tryptophan + O2 → N-formyl-L-kynurenine in the cytosol. Indoleamine 2,3-Dioxygenase (EC 1.13.11.11, 1.13.11.52), no gene assigned.
- H2O + N-formyl-L-kynurenine ⇌ Formate + H+ + L-Kynurenine in the cytosol. rxn41825_c (EC 3.5.1.9), no gene assigned.

superpathway of fatty acid biosynthesis initiation (E. coli)
- Malonyl-acyl-carrierprotein- ⇌ Acetyl-ACP + CO2 in the cytosol. Malonyl-[Acyl-Carrier-Protein] Carboxy-Lyase (EC 2.3.1.-, 2.3.1.41, 4.1.1.-), no gene assigned.

orthanilate degradation
- (2Z,4E)-2-hydroxyhexa-2,4-dienedioate ⇌ (3E)-2-oxohex-3-enedioate in the cytosol. RXN-13120, no gene assigned.

Monoterpenoid biosynthesis
- H2O + Geranyldiphosphate ⇌ Fenchyl alcohol + PPi + H+ in the cytosol. Geranyl-Diphosphate Diphosphate-Lyase [Cyclizing, (-)-Endo-Fenchol-Forming] (EC 4.2.3.10), no gene assigned.

L-leucine degradation I
- NAD + CoA + 4MOP ⇌ Isovaleryl-CoA + NADH + CO2 in the cytosol. 4-Methyl-2-Oxopentanoate:Nad+ Oxidoreductase (Coa-Mehtylpropanoylating) (EC 1.2.1.25), no gene assigned.

fatty acid biosynthesis (plant mitochondria)
- 2 Malonyl-acyl-carrierprotein- ⇌ 2 CO2 + Acetoacetyl-ACP + ACP in the cytosol. RXN-12361 (EC 2.3.1.-), no gene assigned.

capsaicin biosynthesis
- Isobutyryl-CoA + 9 NADPH + 8 H+ + 2 Malonyl-acyl-carrierprotein- ⇌ (E)-8-methyl-6-nonenoate + 5 H2O + 9 NADP + CoA + 2 ACP in the cytosol. rxn41088_c, no gene assigned.
- 3 H2O + H+ + Isobutyryl-CoA + 2 Malonyl-acyl-carrierprotein- ⇌ 4 O2 + CoA + 2 ACP + (E)-8-methyl-6-nonenoate in the cytosol. RXN-8926, no gene assigned.

Bisphenol degradation
- 4-Hydroxyphenylacetate + H2O ⇌ Acetate + Quinol in the cytosol. 4-Hydroxyphenylacetate Hydrolase (EC 3.1.1.-, 3.1.1.2), no gene assigned.

nitrogen fixation II (flavodoxin)
- N2 + H2O + ATP + 7 H+ + 6 Reduced-flavodoxins ⇌ ADP + Phosphate + 2 NH3 + 6 Oxidized-flavodoxins in the cytosol. Reduced Flavodoxin:Dinitrogen Oxidoreductase (Atp-Hydrolysing) (EC 1.19.6.1), no gene assigned.

L-methionine biosynthesis IV (archaea)
- 3 H+ + H2S + L-Aspartate4-semialdehyde + 2 Reduced-ferredoxins ⇌ H2O + Homocysteine + 2 Oxidized-ferredoxins in the cytosol. rxn41427_c (EC 2.8.1.m), no gene assigned.

archaetidylserine and archaetidylethanolamine biosynthesis
- (2S)-2,3-bis{[(3R,7R,11R)-3,7,11,15-tetramethylhexadecyl]oxy}propyl phosphate + 8 NAD(P)+ ⇌ 2,3-Bis-O-(geranylgeranyl)glycerol 1-phosphate + 8 H+ + 8 NADH-P-OR-NOP in the cytosol. rxn46348_c (EC 1.3.1.101), no gene assigned.
- 16 Oxidized-ferredoxins + (2S)-2,3-bis{[(3R,7R,11R)-3,7,11,15-tetramethylhexadecyl]oxy}propyl phosphate ⇌ 16 H+ + 2,3-Bis-O-(geranylgeranyl)glycerol 1-phosphate + 16 Reduced-ferredoxins in the cytosol. rxn45744_c, no gene assigned.

L-lysine biosynthesis I
- Pyruvate + L-Aspartate4-semialdehyde → Dihydrodipicolinate + 2 H2O + H+ in the cytosol. L-Aspartate-4-Semialdehyde Hydro-Lyase (Adding Pyruvate And Cyclizing) (EC 4.2.1.52), no gene assigned.

rubber biosynthesis
- Isopentenyldiphosphate + Farnesyldiphosphate → trans,trans,cis-Geranylgeranyl diphosphate + PPi + H+ in the cytosol. Farnesyl Diphosphate:Isopentenyl Diphosphate Farnesyl Cistransferase (EC 2.5.1.-), no gene assigned.

iron reduction and absorption
- 2 Fe2+ [extracellular] ⇌ 2 Fe2+ [cytosol]. RXN-9458.ce, no gene assigned.

enterobacterial common antigen biosynthesis
- UDP-N-acetylglucosamine + Undecaprenylphosphate ⇌ Undecaprenyl diphospho N-acetyl-glucosamine + UMP in the cytosol. Udp-N-Acetyl-D-Glucosamine:Undecaprenyl-Phosphate N-Acetyl-D-Glucosamine Phosphotransferase (EC 2.7.8.33), no gene assigned.

4-aminophenol degradation
- H2O + H+ + p-Aminophenol ⇌ NH3 + Quinol in the cytosol. benzene-1,4-diol synthase (EC 3.5.4.-), no gene assigned.

nitrate reduction I (denitrification)
- Nitrite [extracellular] + Nitrate [extracellular] ⇌ Nitrite [cytosol] + Nitrate [cytosol]. Trans-Rxn0-239.Cp, no gene assigned.

2-amino-3-carboxymuconate semialdehyde degradation to glutaryl-CoA
- NAD + 2-Oxoadipate ⇌ NADH + H+ + (3E)-2-oxohex-3-enedioate in the cytosol. rxn44063_c, no gene assigned.

oleoresin monoterpene volatiles biosynthesis
- Geranyldiphosphate → PPi + H+ + (-)-beta-Phellandrene in the cytosol. (-)-Beta-Phellandrene Synthase (EC 4.2.3.52), no gene assigned.

indole-3-acetate degradation
- O2 + 3 H+ + Anthranilate + NADH-P-OR-NOP ⇌ Catechol + CO2 + NH3 + NAD(P)+ in the cytosol. Anthranilate Hydroxylase (EC 1.14.12.1), no gene assigned.

toluene degradation IV (aerobic) (via catechol)
- 2-Hydroxymuconic semialdehyde + H2O + NAD ⇌ NADH + 2 H+ + (2Z,4E)-2-hydroxyhexa-2,4-dienedioate in the cytosol. rxn40789_c (EC 1.2.1.85), no gene assigned.

Benzoate degradation
- O2 + Catechol → 2-Hydroxymuconic semialdehyde + H+ in the cytosol. Catechol:oxygen 2,3-oxidoreductase(decyclizing) (EC 1.13.11.2), no gene assigned.

poly(ribitol phosphate) wall teichoic acid biosynthesis I (B. subtilis)
- Undecaprenyl diphospho N-acetyl-glucosamine + UDP-N-acetyl-D-mannosamine ⇌ N-Acetyl-beta-D-mannosaminyl-1,4-N-acetyl-D- glucosaminyldiphosphoundecaprenol + UDP in the cytosol. Udp-N-Acetyl-D-Mannosamine:N-Acetyl-Beta-D-Glucosaminyldiphosphoundecaprenol Beta-1,4-N-Acetylmannosaminyltransferase (EC 2.4.1.187), no gene assigned.

L-lysine degradation VI
- 2-Oxoglutarate + L-Lysine ⇌ Allysine + L-Glutamate in the cytosol. L-Lysine:2-Oxoglutarate 6-Aminotransferase, no gene assigned.

mevalonate pathway II (archaea)
- H+ + 5-phosphomevalonate → H2O + CO2 + Isopentenyl phosphate in the cytosol. phosphomevalonate decarboxylase, no gene assigned.

L-lysine degradation XI (mammalian)
- H2O + Allysine + NAD(P)+ ⇌ 2 H+ + L-2-Aminoadipate + NADH-P-OR-NOP in the cytosol. L-Alpha-Aminoadipate Delta-Semialdehyde:Nad+ Oxidoreductase (EC 1.2.1.31), no gene assigned.

nitrite-dependent anaerobic methane oxidation
- 2 NO ⇌ O2 + N2 in the cytosol. R09996, no gene assigned.